SRR9274592.asm1 (Gibbons-Lab/2021_microbiome_course_data): Purine and Pyrimidine Biosynthesis
Organism: an organism or community that the file does not name
28 reactions and 31 genes.
The model file names no subsystems; reactions are grouped by the subsystem or pathway that their identifiers have in BiGG, VMH, KEGG or MetaCyc, so a group may be only a fragment of its pathway.

reaction | equation | compartment | EC | gene rule | PMID
ADSS: Adenylosuccinate synthase | L-Aspartate + GTP + IMP => N6-(1,2-Dicarboxyethyl)-AMP + GDP + 2 H+ + Phosphate | cytosol | 6.3.4.4 | k141_128_20 | -
ADSL1r: Adenylsuccinate lyase | N6-(1,2-Dicarboxyethyl)-AMP <=> AMP + Fumarate | cytosol | 4.3.2.2 | k141_25_2 | -
ADSL2r: Adenylosuccinate lyase | (S)-2-[5-Amino-1-(5-phospho-D-ribosyl)imidazole-4-carboxamido]succinate <=> 5-Amino-1-(5-Phospho-D-ribosyl)imidazole-4-carboxamide + Fumarate | cytosol | 4.3.2.2 | k141_25_2 | -
AICART: Phosphoribosylaminoimidazolecarboxamide formyltransferase | 10-Formyltetrahydrofolate + 5-Amino-1-(5-Phospho-D-ribosyl)imidazole-4-carboxamide <=> 5-Formamido-1-(5-phospho-D-ribosyl)imidazole-4-carboxamide + 5,6,7,8-Tetrahydrofolate | cytosol | 2.1.2.3 | k141_147_13 or k141_95_89 | -
IMPC: IMP cyclohydrolase | H2O + IMP <=> 5-Formamido-1-(5-phospho-D-ribosyl)imidazole-4-carboxamide | cytosol | 2.1.2.3, 3.5.4.10 | k141_147_13 or k141_95_89 | -
GARFT: Phosphoribosylglycinamide formyltransferase | 10-Formyltetrahydrofolate + N1-(5-Phospho-D-ribosyl)glycinamide <=> N2-Formyl-N1-(5-phospho-D-ribosyl)glycinamide + H+ + 5,6,7,8-Tetrahydrofolate | cytosol | 2.1.2.2 | k141_106_78 or k141_119_89 or k141_148_184 or k141_57_24 | -
PRFGS: Phosphoribosylformylglycinamidine synthase | ATP + N2-Formyl-N1-(5-phospho-D-ribosyl)glycinamide + L-Glutamine + H2O => ADP + 2-(Formamido)-N1-(5-phospho-D-ribosyl)acetamidine + L-Glutamate + 2 H+ + Phosphate | cytosol | 6.3.5.3 | k141_67_13 | -
PRAIS: Phosphoribosylaminoimidazole synthase | ATP + 2-(Formamido)-N1-(5-phospho-D-ribosyl)acetamidine => ADP + 5-amino-1-(5-phospho-D-ribosyl)imidazole + H+ + Phosphate | cytosol | 6.3.3.1 | k141_106_78 | -
AIRC2: Phosphoribosylaminoimidazole carboxylase | 5-amino-1-(5-phospho-D-ribosyl)imidazole + ATP + Bicarbonate => 5-phosphoribosyl-5-carboxyaminoimidazole + ADP + H+ + Phosphate | cytosol | 6.3.4.18 | k141_148_184 or k141_61_116 | -
AIRC3: Phosphoribosylaminoimidazole carboxylase (mutase rxn) | 5-amino-1-(5-phospho-D-ribosyl)imidazole-4-carboxylate <=> 5-phosphoribosyl-5-carboxyaminoimidazole | cytosol | 5.4.99.18 | k141_61_116 | -
DHORDfum: Fumarate dependent DHORD | (S)-Dihydroorotate + Fumarate => Orotate + Succinate | cytosol | 1.3.98.1 | k141_36_150 or k141_36_53 or k141_94_20 | -
ORPT: Orotate phosphoribosyltransferase | Orotidine 5'-phosphate + Diphosphate <=> Orotate + 5-Phospho-alpha-D-ribose 1-diphosphate | cytosol | 2.4.2.10 | k141_60_71 | -
GLUPRT: Glutamine phosphoribosyldiphosphate amidotransferase | L-Glutamine + H2O + 5-Phospho-alpha-D-ribose 1-diphosphate => L-Glutamate + Diphosphate + 5-Phospho-beta-D-ribosylamine | cytosol | 2.4.2.14 | k141_35_29 or k141_95_48 | -
PRAGSr: Phosphoribosylglycinamide synthase | ATP + Glycine + 5-Phospho-beta-D-ribosylamine <=> ADP + N1-(5-Phospho-D-ribosyl)glycinamide + H+ + Phosphate | cytosol | 6.3.4.13 | k141_106_78 | -
GART: GAR transformylase-T | ATP + Formate + N1-(5-Phospho-D-ribosyl)glycinamide => ADP + N2-Formyl-N1-(5-phospho-D-ribosyl)glycinamide + H+ + Phosphate | cytosol | 2.1.2.- | k141_148_184 or k141_57_24 | -
ASPCT: Aspartate carbamoyltransferase | L-Aspartate + Carbamoyl phosphate => N-Carbamoyl-L-aspartate + H+ + Phosphate | cytosol | 2.1.3.2 | k141_148_147 or k141_95_46 | -
DHORTS: Dihydroorotase | (S)-Dihydroorotate + H2O <=> N-Carbamoyl-L-aspartate + H+ | cytosol | 3.5.2.3 | k141_148_213 or k141_39_215 or k141_95_46 | -
CTPS2: CTP synthase (glutamine) | ATP + L-Glutamine + H2O + UTP => ADP + CTP + L-Glutamate + 2 H+ + Phosphate | cytosol | 6.3.4.2 | k141_95_12 | -
DHORD2: Dihydoorotic acid dehydrogenase (quinone8) | (S)-Dihydroorotate + Ubiquinone-8 => Orotate + Ubiquinol-8 | cytosol | - | k141_36_150 or (k141_36_52 and k141_36_53) or (k141_36_52 and k141_94_20) | -
DHORD5: Dihydroorotic acid (menaquinone-8) | (S)-Dihydroorotate + Menaquinone 8 => Menaquinol 8 + Orotate | cytosol | - | k141_36_150 or (k141_36_52 and k141_36_53) | -
DHORDi: Dihydoorotic acid dehydrogenase  irreversible | (S)-Dihydroorotate + O2 => Hydrogen peroxide + Orotate | cytosol | 1.3.99.11 | k141_36_150 or k141_36_53 or k141_94_20 or (k141_36_52 and k141_36_53) | -
IMPD: IMP dehydrogenase | H2O + IMP + NAD+ => H+ + NADH + Xanthosine 5'-phosphate | cytosol | 1.1.1.205 | k141_25_27 | -
GMPS: GMP synthase | ATP + Ammonium + Xanthosine 5'-phosphate => AMP + GMP + 2 H+ + Diphosphate | cytosol | 6.3.5.2 | k141_22_67 or k141_44_7 | -
GK2: Guanylate kinase  GMPdATP | DATP + GMP <=> DADP + GDP | cytosol | 2.7.4.8 | k141_75_49 | -
GMPS2: GMP synthase | ATP + L-Glutamine + H2O + Xanthosine 5'-phosphate => AMP + L-Glutamate + GMP + 2 H+ + Diphosphate | cytosol | 6.3.5.2 | k141_22_67 or k141_44_7 | -
OMPDC: Orotidine-5'-phosphate decarboxylase | H+ + Orotidine 5'-phosphate => CO2 + UMP | cytosol | 4.1.1.23 | k141_22_9 | -
PRASCSi: Phosphoribosylaminoimidazolesuccinocarboxamide synthase | 5-amino-1-(5-phospho-D-ribosyl)imidazole-4-carboxylate + L-Aspartate + ATP => (S)-2-[5-Amino-1-(5-phospho-D-ribosyl)imidazole-4-carboxamido]succinate + ADP + H+ + Phosphate | cytosol | 6.3.2.6 | k141_22_18 | -
YUMPS: YUMP synthetase | Alpha-D-Ribose 5-phosphate + Uracil <=> H2O + Pseudouridine 5 phosphate | cytosol | - | k141_106_119 or (k141_138_22 and k141_60_90) | -

Genes: k141_25_2, k141_128_20, k141_147_13, k141_95_89, k141_148_184, k141_61_116, k141_148_147, k141_95_46, k141_95_12, k141_36_150, k141_36_52, k141_36_53, k141_94_20, k141_148_213, k141_39_215, k141_106_78, k141_119_89, k141_57_24, k141_75_49, k141_35_29, k141_95_48, k141_22_67, k141_44_7, k141_25_27, k141_22_9, k141_60_71, k141_22_18, k141_67_13, k141_106_119, k141_138_22, k141_60_90